Model Exported from COBRA Toolbox (emilpaulitz/PCM): terpenoid backbone biosynthesis, MEP/DOXP pathway
Organism: an organism or community that the file does not name
8 reactions and 3 genes.

1. dimethylallyltranstransferase_d0, EC 2.5.1.1
   [PR0101] Isopentenyl_diphosphate + Dimethylallyl_diphosphate + 0.448643 prot_standard → Diphosphate, Pyrophosphate + Geranyl_diphosphate  (chloroplast)

2. 2-C-methyl-D-erythritol_4-phosphate_cytidylyltransferase (reversible), EC 2.7.7.60
   Diphosphate, Pyrophosphate + 4-Cytidine_5-diphospho-2-C-methyl-D-erythritol + 0.448643 prot_standard → H+, proton + 2-C-Methyl-D-erythritol_4-phosphate + Cytidine triphosphate  (chloroplast)

3. 1-deoxy-D-xylulose-5-phosphate_isomeroreductase (reversible), EC 1.1.1.267
   NADPH + H+, proton + 1-Deoxy-D-xylulose_5-phosphate + 2.72885 prot_G01436 → NADP+ + 2-C-Methyl-D-erythritol_4-phosphate  (chloroplast)
   Genes: ATCol_0_5G59820

4. 1-deoxy-D-xylulose-5-phosphate_isomeroreductase, EC 1.1.1.267
   NADP+ + 2-C-Methyl-D-erythritol_4-phosphate + 2.72885 prot_G01436 → NADPH + H+, proton + 1-Deoxy-D-xylulose_5-phosphate  (chloroplast)
   Genes: ATCol_0_5G59820

5. 1-deoxy-D-xylulose-5-phosphate_synthase, EC 2.2.1.7
   Pyruvate + H+, proton + Glyceraldehyde 3-phosphate + 33.4733 prot_G01140 → 1-Deoxy-D-xylulose_5-phosphate + CO2, carbon dioxide  (chloroplast)
   Genes: ATCol_0_4G27090

6. (E)-4-hydroxy-3-methylbut-2-enyl-diphosphate synthase, EC 1.17.7.1
   H+, proton + 2 Reduced ferredoxin + 2-C-Methyl-D-erythritol 2 4-cyclodiphosphate + 0.448643 prot_standard → H2O, water + 2 Oxidized ferredoxin + [PR0101] 1-Hydroxy-2-methyl-2-butenyl_4-diphosphate  (chloroplast)

7. 2-C-methyl-D-erythritol 4-phosphate cytidylyltransferase, EC 2.7.7.60
   H+, proton + 2-C-Methyl-D-erythritol_4-phosphate + Cytidine triphosphate + 0.448643 prot_standard → Diphosphate, Pyrophosphate + 4-Cytidine_5-diphospho-2-C-methyl-D-erythritol  (chloroplast)

8. CDP-ME_kinase, EC 2.7.1.148
   Adenosine 5-triphosphate + 4-Cytidine_5-diphospho-2-C-methyl-D-erythritol + 0.487235 prot_G00421 → Adenosine 5-diphosphate + H+, proton + 2-Phospho-4-cytidine_5-diphospho-2-C-methyl-D-erythritol  (chloroplast)
   Genes: ATCol_0_2G32040

Genes: ATCol_0_2G32040, ATCol_0_5G59820, ATCol_0_4G27090